Purine catabolism in Listeria monocytogenes serotype 7
Subsystem of Listeria_monocytogenes_serotype_7_SLCC_2482 (opencobra/cobratoolbox), a genome-scale metabolic model of Listeria monocytogenes serotype 7. It holds 8 reactions and 7 genes.

1. 5aizc decarboxylase (5AIZCDC)
   H+ + 5-amino-1-(5-phospho-D-ribosyl)imidazole-4-carboxylate => CO2 + 5-amino-1-(5-phospho-D-ribosyl)imidazole  (cytosol)
   Genes: 863767.5.peg.1839 or 863767.5.peg.1840

2. 5'-nucleotidase (IMP) (NTD11), EC 3.1.3.5, 3.1.3.99
   H2O + IMP => phosphate + Inosine  (cytosol)
   Genes: 863767.5.peg.145

3. purine-nucleoside phosphorylase (Inosine) (PUNP5), EC 2.4.2.1, 2.4.2.15
   phosphate + Inosine <=> Hypoxanthine + alpha-D-Ribose 1-phosphate  (cytosol)
   Genes: 863767.5.peg.2020 or 863767.5.peg.1922

4. purine-nucleoside phosphorylase (Deoxyinosine) (PUNP6), EC 2.4.2.1, 2.4.2.4
   phosphate + Deoxyinosine <=> Hypoxanthine + 2-Deoxy-D-ribose 1-phosphate  (cytosol)
   Genes: 863767.5.peg.2020 or 863767.5.peg.1922

5. purine-nucleoside phosphorylase (Deoxyadenosine) (PUNP2), EC 2.4.2.1
   phosphate + 2-deoxyadenosine <=> Adenine + 2-Deoxy-D-ribose 1-phosphate  (cytosol)
   Genes: 863767.5.peg.2020 or 863767.5.peg.1922

6. purine-nucleoside phosphorylase (Deoxyguanosine) (PUNP4), EC 2.4.2.1, 2.4.2.4
   phosphate + Deoxyguanosine <=> 2-Deoxy-D-ribose 1-phosphate + Guanine  (cytosol)
   Genes: 863767.5.peg.2020 or 863767.5.peg.1922

7. purine-nucleoside phosphorylase (Guanosine) (PUNP3), EC 2.4.2.1, 2.4.2.15
   phosphate + Guanosine <=> Guanine + alpha-D-Ribose 1-phosphate  (cytosol)
   Genes: 863767.5.peg.2020 or 863767.5.peg.1922

8. xanthine phosphoribosyltransferase (XPPT), EC 2.4.2.22, 2.4.2.8
   5-Phospho-alpha-D-ribose 1-diphosphate + Xanthine => Diphosphate + Xanthosine 5'-phosphate  (cytosol)
   Genes: 863767.5.peg.221 or 863767.5.peg.1950

Genes: 863767.5.peg.1839, 863767.5.peg.1840, 863767.5.peg.145, 863767.5.peg.2020, 863767.5.peg.1922, 863767.5.peg.221, 863767.5.peg.1950